Oxidative Phosphorylation in Azotobacter vinelandii DJ
Subsystem of Azotobacter vinelandii DJ (jmcamza/biotech-strains-gems), a genome-scale metabolic model of Azotobacter vinelandii DJ. It holds 33 reactions and 69 genes.
The model file names no subsystems; reactions are grouped by the subsystem or pathway that their identifiers have in BiGG, VMH, KEGG or MetaCyc, so a group may be only a fragment of its pathway.

1. ATP synthase (four protons for one ATP) (periplasm), EC 3.6.3.14
   ADP [cytosol] + Phosphate [cytosol] + 4 H+ [periplasm] → ATP [cytosol] + 3 H+ [cytosol] + H2O [cytosol]
   Genes: WP_012703644.1 and atpG [WP_012703645_1] and atpA [WP_012703646_1] and ACZ5DL_RS23750 [WP_012703647_1] and atpE [WP_012703649_1] and atpB [WP_012703650_1] and ACZ5DL_RS23770 [WP_041807471_1] and ACZ5DL_RS23745 [WP_041807474_1]

2. Cytochrome oxidase bd (ubiquinol-8: 2 protons)
   2 H+ [cytosol] + 0.5 O2 [cytosol] + Ubiquinol-8 [cytosol] → H2O [cytosol] + Ubiquinone-8 [cytosol] + 2 H+ [extracellular space]
   Genes: cydB [WP_012700605_1] and ACZ5DL_RS14295 [WP_012700606_1]

3. Cytochrome oxidase bd (ubiquinol-8: 2 protons) (periplasm)
   2 H+ [cytosol] + 0.5 O2 [cytosol] + Ubiquinol-8 [cytosol] → H2O [cytosol] + Ubiquinone-8 [cytosol] + 2 H+ [periplasm]
   Genes: (cydB [WP_012699756_1] and ACZ5DL_RS18495 [WP_012699757_1]) or (cydB [WP_012700605_1] and ACZ5DL_RS14295 [WP_012700606_1])

4. Formate dehydrogenase (quinone-8: 2 protons), EC 1.2.2.1
   Formate [cytosol] + 3 H+ [cytosol] + Ubiquinone-8 [cytosol] → CO2 [cytosol] + Ubiquinol-8 [cytosol] + 2 H+ [extracellular space]
   Genes: fdnG [WP_012699069_1] and WP_012699070.1 and ACZ5DL_RS21770 [WP_012699071_1]

5. Formate dehydrogenase (quinone-8) (periplasm)
   2 H+ [cytosol] + Ubiquinone-8 [cytosol] + Formate [periplasm] → Ubiquinol-8 [cytosol] + CO2 [periplasm] + H+ [periplasm]
   Genes: fdnG [WP_012699069_1] and WP_012699070.1 and ACZ5DL_RS21770 [WP_012699071_1]

6. Formate dehydrogenase (quinone-8) (periplasm), EC 1.2.2.1
   2 H+ [cytosol] + Ubiquinone-8 [cytosol] + Formate [periplasm] → CO2 [cytosol] + Ubiquinol-8 [cytosol] + H+ [periplasm]
   Genes: fdnG [WP_012699069_1] and WP_012699070.1 and ACZ5DL_RS21770 [WP_012699071_1]

7. Glucose dehydrogenase (ubiquinone-8 as acceptor) (periplasm)
   Ubiquinone-8 [cytosol] + D-Glucose [periplasm] + H2O [periplasm] → Ubiquinol-8 [cytosol] + D-Gluconate [periplasm] + H+ [periplasm]
   Genes: ACZ5DL_RS15735 [WP_012700313_1] or ACZ5DL_RS04815 [WP_012702517_1] or ACZ5DL_RS01460 [WP_012703173_1]

8. Hydrogenase (ubiquinone-8: 2 protons)
   2 H+ [cytosol] + H2 [cytosol] + Ubiquinone-8 [cytosol] → Ubiquinol-8 [cytosol] + 2 H+ [extracellular space]
   Genes: cybH [WP_012703498_1] and ACZ5DL_RS24480 [WP_012703499_1] and ACZ5DL_RS24475 [WP_012703500_1]

9. Hydrogenase (ubiquinone-8: 2 protons) (periplasm)
   2 H+ [cytosol] + H2 [cytosol] + Ubiquinone-8 [cytosol] → Ubiquinol-8 [cytosol] + 2 H+ [periplasm]
   Genes: cybH [WP_012703498_1] and ACZ5DL_RS24480 [WP_012703499_1] and ACZ5DL_RS24475 [WP_012703500_1]

10. L-Lactate dehydrogenase (ubiquinone), EC 1.1.2.3
   L-Lactate + Ubiquinone-8 → Pyruvate + Ubiquinol-8  (cytosol)
   Genes: ACZ5DL_RS17910 [WP_012699882_1] or (ACZ5DL_RS03365 [WP_012702797_1] and ACZ5DL_RS03360 [WP_012702798_1] and ACZ5DL_RS03355 [WP_012702799_1])

11. NADH dehydrogenase (ubiquinone-8 & 3 protons) (periplasm), EC 1.6.5.3
   4 H+ [cytosol] + NADH [cytosol] + Ubiquinone-8 [cytosol] → NAD+ [cytosol] + Ubiquinol-8 [cytosol] + 3 H+ [periplasm]
   Genes: ACZ5DL_RS10345 [WP_012701403_1] and ACZ5DL_RS10340 [WP_012701404_1] and nuoC [WP_012701405_1] and nuoE [WP_012701406_1] and nuoF [WP_012701407_1] and nuoG [WP_012701408_1] and nuoH [WP_012701409_1] and nuoI [WP_012701410_1] and nuoJ [WP_012701411_1] and nuoK [WP_012701412_1] and nuoL [WP_012701413_1] and nuoM [WP_012701414_1] and nuoN [WP_012701415_1]

12. NADH dehydrogenase (ubiquinone-8 )
   H+ + NADH + Ubiquinone-8 → NAD+ + Ubiquinol-8  (cytosol)
   Genes: ACZ5DL_RS18070 [WP_012699846_1] or ACZ5DL_RS00495 [WP_012703368_1]

13. NADPH Quinone Reductase (Ubiquinone-8)
   H+ + NADPH + Ubiquinone-8 → NADP+ + Ubiquinol-8  (cytosol)
   Genes: ACZ5DL_RS23495 [WP_012698717_1] or ACZ5DL_RS07795 [WP_012701914_1] or ACZ5DL_RS01830 [WP_012703096_1]

14. NAD transhydrogenase, EC 1.6.1.3
   NAD+ + NADPH → NADH + NADP+  (cytosol)
   Genes: sthA [WP_012700102_1] or (ACZ5DL_RS22715 [WP_012698874_1] and ACZ5DL_RS22710 [WP_012698875_1]) or (ACZ5DL_RS22715 [WP_012698874_1] and ACZ5DL_RS22705 [WP_012698876_1])

15. Nitrite Reductase (NADH), EC 1.7.1.4
   5 H+ + 3 NADH + Nitrite → 2 H2O + 3 NAD+ + Ammonium  (cytosol)
   Genes: nirD [WP_012700922_1] and nirB [WP_012700923_1]

16. Succinate dehydrogenase (irreversible)
   Ubiquinone-8 + Succinate → Fumarate + Ubiquinol-8  (cytosol)
   Genes: sdhD [WP_012701533_1] and ACZ5DL_RS09730 [WP_041807250_1] and sdhA [WP_041807252_1] and WP_072432564.1

17. NAD(P) transhydrogenase, EC 1.6.1.1
   NADH [cytosol] + NADP+ [cytosol] + 2 H+ [extracellular space] → 2 H+ [cytosol] + NAD+ [cytosol] + NADPH [cytosol]
   Genes: ACZ5DL_RS22715 [WP_012698874_1] and ACZ5DL_RS22705 [WP_012698876_1]

18. NAD(P) transhydrogenase (periplasm), EC 1.6.1.1
   NADH [cytosol] + NADP+ [cytosol] + 2 H+ [periplasm] → 2 H+ [cytosol] + NAD+ [cytosol] + NADPH [cytosol]
   Genes: (ACZ5DL_RS22715 [WP_012698874_1] and ACZ5DL_RS22710 [WP_012698875_1]) or (ACZ5DL_RS22715 [WP_012698874_1] and ACZ5DL_RS22705 [WP_012698876_1])

19. Thioredoxin reductase (NADPH), EC 1.8.1.9
   H+ + NADPH + Oxidized thioredoxin → NADP+ + Reduced thioredoxin  (cytosol)
   Genes: ahpF [WP_012701199_1] or trxB [WP_012701383_1] or trxC [WP_012702996_1] or (trxA [WP_012699343_1] and trxB [WP_012701383_1]) or (trxB [WP_012701383_1] and ACZ5DL_RS06355 [WP_012702201_1]) or (trxB [WP_012701383_1] and trxA [WP_012703209_1])

20. CYO1b
   0.5 O2 + 2 Ferrocytochrome c C42H53FeN8O6S2 → H2O + 2 Ferricytochrome c  (cytosol)
   Genes: (ACZ5DL_RS23115 [WP_012698794_1] and ACZ5DL_RS23110 [WP_012698795_1] and ctaD [WP_012698796_1] and coxB [WP_012698797_1]) or (ccoP [WP_012700614_1] and ACZ5DL_RS14245 [WP_012700615_1] and ccoO [WP_012700616_1] and ccoN [WP_012700617_1])

21. CYO1 KT
   2 H+ [cytosol] + Ubiquinol-8 [cytosol] + 2 Ferricytochrome c [cytosol] → Ubiquinone-8 [cytosol] + 2 H+ [periplasm] + 2 Ferrocytochrome c C42H53FeN8O6S2 [cytosol]
   Genes: ACZ5DL_RS17565 [WP_012699953_1] and ACZ5DL_RS17560 [WP_012699954_1] and petA [WP_041807007_1]

22. Cytochrome oxidase bd (menaquinol-8: 2 protons) (periplasm)
   2 H+ [cytosol] + Menaquinol 8 [cytosol] + 0.5 O2 [cytosol] → H2O [cytosol] + Menaquinone 8 [cytosol] + 2 H+ [periplasm]
   Genes: cydB [WP_012700605_1] and ACZ5DL_RS14295 [WP_012700606_1]

23. Formate Dehydrogenase (menaquinone-8: 2 protons), EC 1.2.2.1
   Formate [cytosol] + 3 H+ [cytosol] + Menaquinone 8 [cytosol] → CO2 [cytosol] + Menaquinol 8 [cytosol] + 2 H+ [extracellular space]
   Genes: fdnG [WP_012699069_1] and WP_012699070.1 and ACZ5DL_RS21770 [WP_012699071_1]

24. Formate Dehydrogenase (menaquinone-8) (periplasm)
   2 H+ [cytosol] + Menaquinone 8 [cytosol] + Formate [periplasm] → Menaquinol 8 [cytosol] + CO2 [periplasm] + H+ [periplasm]
   Genes: fdnG [WP_012699069_1] and WP_012699070.1 and ACZ5DL_RS21770 [WP_012699071_1]

25. Formate Dehydrogenase (menaquinone-8) (periplasm), EC 1.2.2.1
   2 H+ [cytosol] + Menaquinone 8 [cytosol] + Formate [periplasm] → CO2 [cytosol] + Menaquinol 8 [cytosol] + H+ [periplasm]
   Genes: fdnG [WP_012699069_1] and WP_012699070.1 and ACZ5DL_RS21770 [WP_012699071_1]

26. Hydrogenase (menaquinone8: 2 protons) (periplasm)
   2 H+ [cytosol] + H2 [cytosol] + Menaquinone 8 [cytosol] → Menaquinol 8 [cytosol] + 2 H+ [periplasm]
   Genes: cybH [WP_012703498_1] and ACZ5DL_RS24480 [WP_012703499_1] and ACZ5DL_RS24475 [WP_012703500_1]

27. L-Lactate dehydrogenase (menaquinone), EC 1.1.2.3
   L-Lactate + Menaquinone 8 → Menaquinol 8 + Pyruvate  (cytosol)
   Genes: ACZ5DL_RS17910 [WP_012699882_1] or (ACZ5DL_RS03365 [WP_012702797_1] and ACZ5DL_RS03360 [WP_012702798_1] and ACZ5DL_RS03355 [WP_012702799_1])

28. NADH dehydrogenase (menaquinone-8 & 0 protons)
   H+ + Menaquinone 8 + NADH → Menaquinol 8 + NAD+  (cytosol)
   Genes: wrbA [WP_012698733_1]

29. NADPH Quinone Reductase (Menaquinone-8)
   H+ + Menaquinone 8 + NADPH → Menaquinol 8 + NADP+  (cytosol)
   Genes: wrbA [WP_012698733_1] or ACZ5DL_RS01830 [WP_012703096_1]

30. Dimethyl sulfoxide reductase (Demethylmenaquinol 8)
   2-Demethylmenaquinol 8 [cytosol] + Dimethyl sulfoxide [extracellular space] → 2-Demethylmenaquinone 8 [cytosol] + Dimethyl sulfide [extracellular space] + H2O [extracellular space]

31. Hydrogenase (Demethylmenaquinone-8: 2 protons), EC 1.18.99.1
   2-Demethylmenaquinone 8 [cytosol] + 2 H+ [cytosol] + H2 [cytosol] → 2-Demethylmenaquinol 8 [cytosol] + 2 H+ [extracellular space]
   Genes: cybH [WP_012703498_1] and ACZ5DL_RS24480 [WP_012703499_1] and ACZ5DL_RS24475 [WP_012703500_1]

32. Hydrogenase (Demethylmenaquinone-8: 2 protons) (periplasm), EC 1.18.99.1
   2-Demethylmenaquinone 8 [cytosol] + 2 H+ [cytosol] + H2 [cytosol] → 2-Demethylmenaquinol 8 [cytosol] + 2 H+ [periplasm]
   Genes: cybH [WP_012703498_1] and ACZ5DL_RS24480 [WP_012703499_1] and ACZ5DL_RS24475 [WP_012703500_1]

33. NADPH Quinone Reductase (2-Demethylmenaquinone-8)
   2-Demethylmenaquinone 8 + H+ + NADPH → 2-Demethylmenaquinol 8 + NADP+  (cytosol)
   Genes: ACZ5DL_RS01830 [WP_012703096_1]

Genes: WP_012703644.1, atpG, atpA, ACZ5DL_RS23750, atpE, atpB, ACZ5DL_RS23770, ACZ5DL_RS23745, ACZ5DL_RS23115, ACZ5DL_RS23110, ctaD, coxB, ccoP, ACZ5DL_RS14245, ccoO, ccoN, ACZ5DL_RS17565, ACZ5DL_RS17560, petA, cydB, ACZ5DL_RS14295, ACZ5DL_RS18495, fdnG, WP_012699070.1, ACZ5DL_RS21770, ACZ5DL_RS15735, ACZ5DL_RS04815, ACZ5DL_RS01460, cybH, ACZ5DL_RS24480, ACZ5DL_RS24475, ACZ5DL_RS17910, ACZ5DL_RS03365, ACZ5DL_RS03360, ACZ5DL_RS03355, wrbA, ACZ5DL_RS10345, ACZ5DL_RS10340, nuoC, nuoE, nuoF, nuoG, nuoH, nuoI, nuoJ, nuoK, nuoL, nuoM, nuoN, ACZ5DL_RS18070, ACZ5DL_RS00495, ACZ5DL_RS23495, ACZ5DL_RS07795, ACZ5DL_RS01830, sthA, ACZ5DL_RS22715, ACZ5DL_RS22710, ACZ5DL_RS22705, nirD, nirB, sdhD, ACZ5DL_RS09730, sdhA, WP_072432564.1, ahpF, trxB, trxC, trxA, ACZ5DL_RS06355